Path2Models BMID000000142109: Pantothenate and CoA biosynthesis
Organism: Bordetella pertussis (strain ATCC 9797 / DSM 5571 / NCTC 10739 / 18323)
18 reactions and 23 genes.
The model assigns no subsystems; reactions are grouped by the KEGG pathway of their KEGG reaction, so a group may be only a fragment of its pathway. Arrows are two-way because the pipeline did not curate directions.

- H(+) + 2 pyruvate ⇌ CO(2) + 2-acetyllactate in the intracellular. pyruvate:pyruvate acetaldehydetransferase (decarboxylating) (EC 2.2.1.6, 4.1.3.18), encoded by BN118_0259 or BN118_0311 or BN118_0439 or BN118_0848 or BN118_1261 or BN118_1910 or BN118_1913 or BN118_2364 or BN118_2532 or BN118_2533.
- H(+) + 2-acetyllactate + NADPH ⇌ NADP(+) + 2,3-dihydroxy-3-methylbutanoate in the intracellular. 2,3-Dihydroxy-3-methylbutanoate:NADP+ oxidoreductase (isomerizing) (EC 1.1.1.86), encoded by BN118_2531.
- 2,3-dihydroxy-3-methylbutanoate ⇌ H2O + 3-methyl-2-oxobutanoate in the intracellular. 2,3-Dihydroxy-3-methylbutanoate hydro-lyase (EC 4.2.1.9), encoded by BN118_0411 or BN118_3163.
- 3-methyl-2-oxobutanoate + L-glutamate ⇌ L-valine zwitterion + 2-oxoglutarate in the intracellular. L-Valine:2-oxoglutarate aminotransferase (EC 2.6.1.42, 2.6.1.6), encoded by BN118_2688 or BN118_3688.
- (6R)-5,10-methylenetetrahydrofolate + H2O + 3-methyl-2-oxobutanoate ⇌ (6S)-5,6,7,8-tetrahydrofolate + 2-dehydropantoate in the intracellular. 5,10-Methylenetetrahydrofolate:3-methyl-2-oxobutanoate hydroxymethyltransferase (EC 2.1.2.11), encoded by BN118_3084.
- H(+) + L-aspartate(1-) ⇌ CO(2) + beta-alanine zwitterion in the intracellular. L-aspartate 1-carboxy-lyase (beta-alanine-forming) (EC 4.1.1.11, 4.1.1.15), encoded by BN118_1677.
- H(+) + diphosphate(3-) + AMP + (R)-pantothenate ⇌ beta-alanine zwitterion + ATP + (R)-pantoate in the intracellular. (R)-Pantoate:beta-alanine ligase (AMP-forming) (EC 6.3.2.1), encoded by BN118_0040.
- H2O + (R)-pantothenate ⇌ beta-alanine zwitterion + (R)-pantoate in the intracellular. Pantothenate amidohydrolase (EC 3.5.1.22), encoded by BN118_0040.
- H(+) + N-[(R)-4-phosphonatopantothenoyl]-L-cysteinate ⇌ CO(2) + D-pantetheine 4'-phosphate in the intracellular. N-[(R)-4'-Phosphopantothenoyl]-L-cysteine carboxy-lyase (EC 4.1.1.36), encoded by BN118_1613.
- H(+) + D-pantetheine 4'-phosphate + ADP ⇌ pantetheine + ATP in the intracellular. ATP:pantothenate 4'-phosphotransferase (EC 2.7.1.33, 2.7.1.34), encoded by BN118_0166.
- H(+) + ATP + D-pantetheine 4'-phosphate ⇌ diphosphate(3-) + 3'-dephospho-CoA(2-) in the intracellular. ATP:pantetheine-4'-phosphate adenylyltransferase (EC 2.7.7.3), encoded by BN118_0866.
- H(+) + CoA + ADP ⇌ ATP + 3'-dephospho-CoA(2-) in the intracellular. ATP:dephospho-CoA 3'-phosphotransferase (EC 2.7.1.24), encoded by BN118_0044.
- H2O + 3'-dephospho-CoA(2-) ⇌ 2 H(+) + AMP + D-pantetheine 4'-phosphate in the intracellular. Dephospho-CoA nucleotidohydrolase (EC 3.6.1.9), encoded by BN118_0866.
- H(+) + diphosphate(3-) + AMP + N-[(R)-4-phosphonatopantothenoyl]-L-cysteinate ⇌ ATP + (R)-4'-phosphopantothenate + L-cysteine zwitterion in the intracellular. (R)-4'-Phosphopantothenate:L-cysteine ligase (EC 6.3.2.5), encoded by BN118_1613.
- (R)-4'-phosphopantothenate + L-cysteine zwitterion + CTP(3-) ⇌ H(+) + diphosphate(3-) + CMP + N-[(R)-4-phosphonatopantothenoyl]-L-cysteinate in the intracellular. (R)-4'-Phosphopantothenate:L-cysteine ligase (EC 6.3.2.5), encoded by BN118_1613.
- H(+) + N-[(R)-4-phosphonatopantothenoyl]-L-cysteinate + ADP ⇌ ATP + N-[(R)-pantothenoyl]-L-cysteinate in the intracellular. ATP:pantothenate 4'-phosphotransferase (EC 2.7.1.33), encoded by BN118_0166.
- H(+) + (R)-4'-phosphopantothenate + ADP ⇌ ATP + (R)-pantothenate in the intracellular. ATP:pantothenate 4'-phosphotransferase (EC 2.7.1.33), encoded by BN118_0166.
- CoA + apo-[acyl-carrier protein] ⇌ adenosine 3',5'-bisphosphate + holo-[acyl-carrier protein] in the intracellular. CoA:apo-[acyl-carrier-protein] pantetheinephosphotransferase (EC 2.7.8.-, 2.7.8.7), encoded by BN118_2050.